SRR9221950.asm1 (Gibbons-Lab/2021_microbiome_course_data): Alternate Carbon and Nitrogen source, Amines and Polyamines Metabolism
Organism: an organism or community that the file does not name
8 reactions and 2 genes.
The model file names no subsystems; reactions are grouped by the subsystem or pathway that their identifiers have in BiGG, VMH, KEGG or MetaCyc, so a group may be only a fragment of its pathway.

1. CHOLINE-SULFATASE-RXN (CHOLSH), EC 3.1.6.6
   Choline sulfate + H2O → Choline + H+ + Sulfate  (cytosol)
   Genes: k79_7_5
   Rhea 20820, 20821; KEGG R01028; MetaNetX MNXR96704

2. Creatinase (CREAT)
   Creatine cytosol + H2O → Sarcosine + Urea  (cytosol)
   Genes: k79_7_34

3. Dimethylglycine dehydrogenase (DMGDH2)
   N,N-Dimethylglycine + H2O + NAD+ ⇌ Formaldehyde + H+ + NADH + Sarcosine  (cytosol)

4. Carnitine 3 dehydrogenase (CRNDH)
   L-Carnitine + NAD+ → 3 dehydrocarnitine + H+ + NADH  (cytosol)

5. 3 oxoacid CoA transferase  Succinyl CoA dehydrocarnitine (OCOAT4)
   3 dehydrocarnitine + Succinyl-CoA → 3 dehydrocarnitine coenzyme A + Succinate  (cytosol)

6. Glycine betaine CoA C acetyltransferase (GLYBACT1r)
   CoA + 3 dehydrocarnitine coenzyme A ⇌ Acetyl-CoA + Glycine betaine coenzyme A  (cytosol)

7. Glycine betaine CoA thioesterase (GLYBCOAT)
   Glycine betaine coenzyme A + H2O → CoA + Glycine betaine + H+  (cytosol)

8. Glycine betaine demethylase (GBDM)
   Glycine betaine + H2O + O2 → N,N-Dimethylglycine + Formaldehyde + Hydrogen peroxide  (cytosol)

Genes: k79_7_5, k79_7_34